One subsystem of Leuconostoc_mesenteroides_subsp_cremoris_ATCC_19254 (opencobra/cobratoolbox), a genome-scale metabolic model of Leuconostoc mesenteroides: 7 reactions and 6 genes.

reaction | equation | compartment | EC | gene rule | PMID
S-adenosylmethione:2-demthylmenaquinone methyltransferase (menaquinone 8) | S-Adenosyl-L-methionine + 2-Demethylmenaquinone 8 ⇌ H+ + S-Adenosyl-L-homocysteine + Menaquinone 8 | cytosol | - | 586220.3.peg.1118 | -
2-heptaprenyl-1,4-naphthoquinone methyltransferase (EC 2.1.1.163) | S-Adenosyl-L-methionine + Demethylphylloquinone ⇌ H+ + S-Adenosyl-L-homocysteine + phylloquinone | cytosol | - | 586220.3.peg.1118 or 586220.3.peg.1118 | -
isochorismate synthase | chorismate ⇌ Isochorismate | cytosol | 5.4.4.2 | 586220.3.peg.947 or 586220.3.peg.947 | -
2-succinyl-5-enolpyruvyl-6-hydroxy-3-cyclohexene-1-carboxylic-acid synthase | H+ + 2-Oxoglutarate + Isochorismate → CO2 + 2-Succinyl-5-enolpyruvyl-6-hydroxy-3-cyclohexene-1-carboxylate | cytosol | - | 586220.3.peg.946 | -
O-succinylbenzoate-CoA synthase | 2-Succinyl-6-hydroxy-2,4-cyclohexadiene-1-carboxylate → H2O + o-Succinylbenzoate | cytosol | 4.2.1.113 | 586220.3.peg.944 | -
o-succinylbenzoate-CoA ligase | CoA + ATP + o-Succinylbenzoate → AMP + Diphosphate + O-Succinylbenzoyl-CoA | cytosol | 6.2.1.26 | 586220.3.peg.1117 | -
naphthoate synthase | O-Succinylbenzoyl-CoA → CoA + 1,4-Dihydroxy-2-naphthoate | cytosol | 4.1.3.36 | 586220.3.peg.1575 | -

Genes: 586220.3.peg.1118, 586220.3.peg.947, 586220.3.peg.1575, 586220.3.peg.946, 586220.3.peg.1117, 586220.3.peg.944

Subsystem: Ubiquinone and other terpenoid-quinone biosynthesis